Glyoxylate and dicarboxylate metabolism in an organism or community that the file does not name
Subsystem of ModelinRefCondition_fadh2_c (bgoli/cbmpy-dev), a genome-scale metabolic model of an organism or community that the file does not name. It holds 5 reactions.
The model file names no subsystems; reactions are grouped by the subsystem or pathway that their identifiers have in BiGG, VMH, KEGG or MetaCyc, so a group may be only a fragment of its pathway.

reaction | equation | compartment | EC | gene rule | PMID
2-dehydro-3-deoxy-phosphogluconate aldolase | 4-Hydroxy-2-oxoglutarate <-> Pyruvate + Glyoxylate | cytosol | 4.1.3.16, 4.1.3.42 | - | -
serine-glyoxilate aminotransferase | Glyoxylate + L-Serine <-> Glycine + Hydroxypyruvate | cytosol | 2.6.1.45 | - | -
glyoxylate dehydrogenase | O2 + H2O + Glyoxylate <-> H+ + Hydrogen peroxide + Oxalate | cytosol | 1.2.3.5 | - | -
Glycolate oxidase | O2 + Glycolate -> Hydrogen peroxide + Glyoxylate | cytosol | 1.1.3.15 | - | -
Formate Dehydrogenase (ferrocytochrome c6) (periplasm) | 2 Ferricytochrome c6 [periplasm] + Formate [cytosol] -> H+ [cytosol] + CO2 [cytosol] + 2 Ferrocytochrome c6 [periplasm] | several | - | - | -